guanosine ribonucleotides de novo biosynthesis in an organism or community that the file does not name
Subsystem of filtered-Reactions.tbl (DriesClose/Validation-PaRMMoSaHN), a genome-scale metabolic model of an organism or community that the file does not name. It holds 15 reactions and 3 genes.

- ATP + 2'-Deoxy-5-hydroxymethylcytidine-5'-diphosphate <=> ADP + 2'-Deoxy-5-hydroxymethylcytidine-5'-triphosphate in the cytosol. ATP:2'-deoxy-5-hydroxymethylcytidine-5'-diphosphate phosphotransferase (EC 2.7.4.6), encoded by OCPOBL_24870.
- ATP + UDP <=> ADP + UTP in the cytosol. ATP:UDP phosphotransferase (EC 2.7.4.6), encoded by OCPOBL_24870.
- ATP + GDP <=> ADP + GTP in the cytosol. ATP:GDP phosphotransferase (EC 2.7.4.6), encoded by OCPOBL_24870.
- ATP + NDP <=> ADP + NTP in the cytosol. ATP:nucleoside-diphosphate phosphotransferase (EC 2.7.4.6), encoded by OCPOBL_24870.
- ATP + CDP <=> ADP + CTP in the cytosol. ATP:CDP phosphotransferase (EC 2.7.4.6), encoded by OCPOBL_24870.
- ATP + IDP <=> ADP + ITP in the cytosol. ATP:IDP phosphotransferase (EC 2.7.4.6), encoded by OCPOBL_24870.
- ATP + dADP <=> ADP + dATP in the cytosol. ATP:dADP phosphotransferase (EC 2.7.4.6), encoded by OCPOBL_24870.
- NH3 + ATP + XMP => 3 H+ + AMP + PPi + GMP in the cytosol. Xanthosine-5'-phosphate:ammonia ligase (AMP-forming) (EC 6.3.5.2, 6.3.4.1), encoded by OCPOBL_16355 or OCPOBL_16455.
- H2O + ATP + L-Glutamine + XMP => 3 H+ + L-Glutamate + AMP + PPi + GMP in the cytosol. Xanthosine-5'-phosphate:L-glutamine amido-ligase (AMP-forming) (EC 6.3.5.2, 6.3.4.1), encoded by OCPOBL_16355 or OCPOBL_16455.
- ATP + dGDP <=> ADP + dGTP in the cytosol. ATP:dGDP phosphotransferase (EC 2.7.4.6), encoded by OCPOBL_24870.
- ATP + dTDP <=> ADP + TTP in the cytosol. ATP:dTDP phosphotransferase (EC 2.7.4.6), encoded by OCPOBL_24870.
- ATP + dCDP <=> ADP + dCTP in the cytosol. ATP:dCDP phosphotransferase (EC 2.7.4.6), encoded by OCPOBL_24870.
- ATP + dUDP <=> ADP + dUTP in the cytosol. ATP:dUDP phosphotransferase (EC 2.7.4.6), encoded by OCPOBL_24870.
- ATP + dIDP <=> ADP + dITP in the cytosol. ATP:dIDP phosphotransferase (EC 2.7.4.6), encoded by OCPOBL_24870.
- H2O + ATP + L-Glutamine + 6-Thioxanthine 5'-monophosphate => 3 H+ + L-Glutamate + AMP + PPi + 6-Thioguanosine monophosphate in the cytosol. 6-thioxanthine 5'-monophosphate:L-glutamine amido-ligase (AMP-forming) (EC 6.3.5.2, 6.3.4.1), encoded by OCPOBL_16355 or OCPOBL_16455.